Pathway: Glycerolipid metabolism - Blochmannia endosymbiont of Camponotus (Colobopsis) obliquus 757
KEGG pathway ben00561
Organism: Blochmannia endosymbiont of Camponotus (Colobopsis) obliquus 757 (Prokaryotes > Bacteria > Enterobacteria > Blochmanniella)
The steps and any description are KEGG's general ones. This genome's genes are matched to them by orthology.
Class: Metabolism > Lipid metabolism

Reactions
- 1-Acyl-sn-glycerol 3-phosphate => Phosphatidate. Phosphatidate + CoA <=> 1-Acyl-sn-glycerol 3-phosphate + Acyl-CoA (R02241, EC 2.3.1.51). Catalysed by 1-acyl-sn-glycerol-3-phosphate acyltransferase: plsC (BOBLI757_067).
- Acyl phosphate + sn-Glycerol 3-phosphate => 1-Acyl-sn-glycerol 3-phosphate. Acyl phosphate + sn-Glycerol 3-phosphate <=> 1-Acyl-sn-glycerol 3-phosphate + Orthophosphate (R12241, EC 2.3.1.275). Catalysed by acyl phosphate:glycerol-3-phosphate acyltransferase: plsY (BOBLI757_060).
- Acyl-[acyl-carrier protein] => Acyl phosphate. Acyl-[acyl-carrier protein] + Orthophosphate <=> Acyl phosphate + Acyl-carrier protein (R12240, EC 2.3.1.274). Catalysed by phosphate acyltransferase: plsX (BOBLI757_410).
